One subsystem of AGORA2 Escherichia coli TW09109, a genome-scale metabolic model of Escherichia coli TW09109, version 2.01: 36 reactions and 22 genes.

1. Ethanolamine ammonia-lyase, EC 4.3.1.7
   Ethanolamine => Acetaldehyde + Ammonium  (cytosol)
   Genes: ECTW09109_RS09385 or ECTW09109_RS09390

2. glucosamine-1-phosphate N-acetyltransferase, EC 2.3.1.157
   Acetyl-CoA + D-Glucosamine 1-phosphate => N-Acetyl-D-glucosamine 1-phosphate + CoA + H+  (cytosol)
   Genes: 1005520.3.5171_5_4.peg

3. glutamine synthetase (uaaAgld), EC 6.3.1.2
   ATP + Ammonium + Undecaprenyl-diphospho-N-acetylmuramoyl-(N-acetylglucosamine)-L-alanyl-D-glutamyl-L-lysyl-D-alanyl-D-alanine => ADP + H+ + phosphate + Undecaprenyl-diphospho-N-acetylmuramoyl-(N-acetylglucosamine)-L-alanyl-D-glutaminyl-L-lysyl-D-alanyl-D-alanine  (cytosol)
   Genes: ECTW09109_RS01450

4. 3-hydroxybutyryl-CoA dehydrogenase, EC 1.1.1.157
   3-hydroxyadipyl-CoA + NAD+ => 2 H+ + NADH + 3-Oxoadipyl-CoA  (cytosol)

5. Hexadecanoyl(palmitoyl)-glycerol-3-phosphate O-acyltransferase
   Glycerol 3-phosphate + fa6coa,Iso-C16:0 CoA Isohexadecanoyl-CoA <=> 1-hexadecanoyl-sn-glycerol 3-phosphate + CoA  (cytosol)
   Genes: ECTW09109_RS00890 or (ECTW09109_RS17880 and ECTW09109_RS06050)

6. phosphoglucosamine mutase, EC 5.4.2.10
   D-Glucosamine 1-phosphate <=> D-Glucosamine 6-phosphate  (cytosol)
   Genes: 1005520.3.4490_3.peg

7. Stearoyl-glycerol-3-phosphate O-acyltransferase
   Glycerol 3-phosphate + Stearoyl-CoA (n-C18:0CoA) => 1-octadecanoyl-sn-glycerol 3-phosphate + CoA  (cytosol)
   Genes: ECTW09109_RS00890 or (ECTW09109_RS17880 and ECTW09109_RS06050)

8. Tetradecanoyl-CoA(myristoyl)-glycerol-3-phosphate O-acyltransferase
   Glycerol 3-phosphate + Tetradecanoyl-CoA (n-C14:0CoA) <=> 1-tetradecanoyl-sn-glycerol 3-phosphate + CoA  (cytosol)
   Genes: ECTW09109_RS00890 or (ECTW09109_RS17880 and ECTW09109_RS06050)

9. dTDP-4-amino-4,6-dideoxy-D-glucose transaminase, EC 2.6.1.59
   dTDP-4-dehydro-6-deoxy-alpha-D-glucose(2-) + L-glutamate => 2-Oxoglutarate + dTDP-4-amino-4,6-dideoxy-D-galactose  (cytosol)
   Genes: ECTW09109_RS02055

10. dTDP-4-amino-4,6-dideoxy-D-glucose acetyltransferase, EC 2.3.1.210
   Acetyl-CoA + dTDP-4-amino-4,6-dideoxy-D-galactose => CoA + dTDP-4-acetamido-4,6-dideoxy-D-galactose + H+  (cytosol)
   Genes: ECTW09109_RS02060

11. DTDP-4-Dehydrorhamnose 3, 5-Epimerase, EC 5.1.3.13
   dTDP-4-dehydro-6-deoxy-alpha-D-glucose(2-) => dTDP-4-dehydro-6-deoxy-L-mannose(2-)  (cytosol)

12. myristoyl-lipoteichoic acid synthesis (n=24), linked, N-acetylglucosamine substituted, EC 2.7.8.-
   Myristoyllipoteichoic acid (n=24), linked, unsubstituted + 24 UDP-N-acetyl-alpha-D-glucosamine(2-) <=> 24 H+ + Myristoyllipoteichoic acid (n=24), linked, N-acetyl-D-glucosamine + 24 UDP  (cytosol)
   Genes: ECTW09109_RS02090

13. palmitoyl-lipoteichoic acid synthesis (n=24), linked, N-acetylglucosamine substituted, EC 2.7.8.-
   Palmitoyllipoteichoic acid (n=24), linked, unsubstituted + 24 UDP-N-acetyl-alpha-D-glucosamine(2-) <=> 24 H+ + Palmitoyllipoteichoic acid (n=24), linked, N-acetyl-D-glucosamine + 24 UDP  (cytosol)
   Genes: ECTW09109_RS02090

14. stearoyl-lipoteichoic acid synthesis (n=24), linked, N-acetylglucosamine substituted, EC 2.7.8.-
   Stearoyllipoteichoic acid (n=24), linked, unsubstituted + 24 UDP-N-acetyl-alpha-D-glucosamine(2-) <=> 24 H+ + Stearoyllipoteichoic acid (n=24), linked, N-acetyl-D-glucosamine + 24 UDP  (cytosol)
   Genes: ECTW09109_RS02090

15. anteisopentadecanoyl-lipoteichoic acid synthesis (n=24), linked, N-acetylglucosamine substituted, EC 2.7.8.-
   Anteisopentadecanoyllipoteichoic acid (n=24), linked, unsubstituted + 24 UDP-N-acetyl-alpha-D-glucosamine(2-) <=> Anteisopentadecanoyllipoteichoic acid (n=24), linked, N-acetyl-D-glucosamine + 24 H+ + 24 UDP  (cytosol)
   Genes: ECTW09109_RS02090

16. anteisoheptadecanoyl-lipoteichoic acid synthesis (n=24), linked, N-acetylglucosamine substituted, EC 2.7.8.-
   Anteisoheptadecanoyllipoteichoic acid (n=24), linked, unsubstituted + 24 UDP-N-acetyl-alpha-D-glucosamine(2-) <=> Anteisoheptadecanoyllipoteichoic acid (n=24), linked, N-acetyl-D-glucosamine + 24 H+ + 24 UDP  (cytosol)
   Genes: ECTW09109_RS02090

17. isotetradecanoyl-lipoteichoic acid synthesis (n=24), linked, N-acetylglucosamine substituted, EC 2.7.8.-
   Isotetradecanoyllipoteichoic acid (n=24), linked, unsubstituted + 24 UDP-N-acetyl-alpha-D-glucosamine(2-) <=> 24 H+ + Isotetradecanoyllipoteichoic acid (n=24), linked, N-acetyl-D-glucosamine + 24 UDP  (cytosol)
   Genes: ECTW09109_RS02090

18. isopentadecanoyl-lipoteichoic acid synthesis (n=24), linked, N-acetylglucosamine substituted, EC 2.7.8.-
   Isopentadecanoyllipoteichoic acid (n=24), linked, unsubstituted + 24 UDP-N-acetyl-alpha-D-glucosamine(2-) <=> 24 H+ + Isopentadecanoyllipoteichoic acid (n=24), linked, N-acetyl-D-glucosamine + 24 UDP  (cytosol)
   Genes: ECTW09109_RS02090

19. isohexadecanoyl-lipoteichoic acid synthesis (n=24), linked, N-acetylglucosamine substituted, EC 2.7.8.-
   Isohexadecanoyllipoteichoic acid (n=24), linked, unsubstituted + 24 UDP-N-acetyl-alpha-D-glucosamine(2-) <=> 24 H+ + Isohexadecanoyllipoteichoic acid (n=24), linked, N-acetyl-D-glucosamine + 24 UDP  (cytosol)
   Genes: ECTW09109_RS02090

20. isoheptadecanoyl-lipoteichoic acid synthesis (n=24), linked, N-acetylglucosamine substituted, EC 2.7.8.-
   Isoheptadecanoyllipoteichoic acid (n=24), linked, unsubstituted + 24 UDP-N-acetyl-alpha-D-glucosamine(2-) <=> 24 H+ + Isoheptadecanoyllipoteichoic acid (n=24), linked, N-acetyl-D-glucosamine + 24 UDP  (cytosol)
   Genes: ECTW09109_RS02090

21. UDP-N-acetylenolpyruvoylglucosamine reductase, EC 1.1.1.158
   H+ + NADPH + UDP-N-acetyl-3-O-(1-carboxyvinyl)-D-glucosamine => NADP+ + UDP-N-acetylmuramate  (cytosol)
   Genes: ECTW09109_RS04820

22. UDP-N-acetylmuramoyl-L-alanine synthetase, EC 6.3.2.8
   L-alanine + ATP + UDP-N-acetylmuramate => ADP + H+ + phosphate + UDP-N-acetylmuramoyl-L-alanine  (cytosol)
   Genes: ECTW09109_RS23900

23. UDP-N-acetylmuramoyl-L-alanyl-D-glutamate synthetase, EC 6.3.2.9
   ATP + D-Glutamate + UDP-N-acetylmuramoyl-L-alanine => ADP + H+ + phosphate + UDP-N-acetylmuramoyl-L-alanyl-D-glutamate  (cytosol)
   Genes: ECTW09109_RS23915

24. UDP-N-acetylmuramoyl-L-alanyl-D-glutamyl-meso-2,6-diaminopimelate synthetase, EC 6.3.2.13
   meso-2,6-Diaminoheptanedioate + ATP + UDP-N-acetylmuramoyl-L-alanyl-D-glutamate => ADP + H+ + phosphate + UDP-N-acetylmuramoyl-L-alanyl-D-gamma-glutamyl-meso-2,6-diaminopimelate  (cytosol)
   Genes: ECTW09109_RS23930

25. UDP-N-acetylmuramoyl-L-alanyl-D-glutamyl-meso-2,6-diaminopimeloyl-D-alanyl-D-alanine synthetase, EC 6.3.2.15
   D-Alanyl-D-alanine + ATP + UDP-N-acetylmuramoyl-L-alanyl-D-gamma-glutamyl-meso-2,6-diaminopimelate => ADP + H+ + phosphate + UDP-N-acetylmuramoyl-L-alanyl-D-glutamyl-meso-2,6-diaminopimeloyl-D-alanyl-D-alanine  (cytosol)

26. phospho-N-acetylmuramoyl-pentapeptide-transferase (meso-2,6-diaminopimelate), EC 2.7.8.13
   Undecaprenyl phosphate + UDP-N-acetylmuramoyl-L-alanyl-D-glutamyl-meso-2,6-diaminopimeloyl-D-alanyl-D-alanine => Undecaprenyl-diphospho-N-acetylmuramoyl-L-alanyl-D-glutamyl-meso-2,6-diaminopimeloyl-D-alanyl-D-alanine + UMP  (cytosol)
   Genes: ECTW09109_RS23920

27. UDP-N-acetylglucosamine-N-acetylmuramyl-(pentapeptide)pyrophosphoryl-undecaprenol N-acetylglucosamine transferase, EC 2.4.1.227
   UDP-N-acetyl-alpha-D-glucosamine(2-) + Undecaprenyl-diphospho-N-acetylmuramoyl-L-alanyl-D-glutamyl-meso-2,6-diaminopimeloyl-D-alanyl-D-alanine => H+ + Undecaprenyl-diphospho-N-acetylmuramoyl-(N-acetylglucosamine)-L-ala-D-glu-meso-2,6-diaminopimeloyl-D-ala-D-ala + UDP  (cytosol)
   Genes: ECTW09109_RS23905

28. glutamine synthetase (uaagmda), EC 6.3.1.2
   ATP + Ammonium + Undecaprenyl-diphospho-N-acetylmuramoyl-(N-acetylglucosamine)-L-ala-D-glu-meso-2,6-diaminopimeloyl-D-ala-D-ala => ADP + H+ + phosphate + Undecaprenyl-diphospho-N-acetylmuramoyl-(N-acetylglucosamine)-L-alanyl-D-glutaminyl-meso-2,6-diaminopimeloyl-D-alanyl-D-alanine  (cytosol)
   Genes: ECTW09109_RS01450

29. Peptidoglycan subunit synthesis
   Peptidoglycan polymer (n-1 subunits) + H+ + Undecaprenyl-diphospho-N-acetylmuramoyl-(N-acetylglucosamine)-L-ala-D-glu-meso-2,6-diaminopimeloyl-D-ala-D-ala => Peptidoglycan polymer (n subunits) + CO2 + Undecaprenyl diphosphate  (cytosol)
   Genes: ECTW09109_RS04335 or ECTW09109_RS23625

30. undecaprenyl-diphosphatase, EC 3.6.1.27
   H2O + Undecaprenyl diphosphate => H+ + phosphate + Undecaprenyl phosphate  (cytosol)
   Genes: ECTW09109_RS06060

31. UDP-N-acetylglucosamine:undecaprenylphosphate N-acetylglucosamine -1-phosphate transferase, EC 2.7.8.33
   UDP-N-acetyl-alpha-D-glucosamine(2-) + Undecaprenyl phosphate => UMP + Undecaprenyl diphospho N-acetyl-glucosamine  (cytosol)
   Genes: ECTW09109_RS02090

32. phospho-N-acetylmuramoyl-pentapeptide-transferase (gamma-glutamate), EC 2.7.8.13
   UDP-N-acetylmuramoyl-L-alanyl-gamma-D-glutamyl-L-lysyl-D-alanyl-D-alanine + Undecaprenyl phosphate => Undecaprenyl-diphospho-N-acetylmuramoyl-L-alanyl-gamma-D-glutamyl-L-lysyl-D-alanyl-D-alanine + UMP  (cytosol)
   Genes: ECTW09109_RS23920

33. UDP-N-acetylglucosamine-N-acetylmuramyl-(pentapeptide)pyrophosphoryl-undecaprenol N-acetylglucosamine transferase, EC 2.4.1.227
   Undecaprenyl-diphospho-N-acetylmuramoyl-L-alanyl-gamma-D-glutamyl-L-lysyl-D-alanyl-D-alanine + UDP-N-acetyl-alpha-D-glucosamine(2-) => H+ + Undecaprenyl-diphospho-N-acetylmuramoyl-(N-acetylglucosamine)-L-alanyl-gamma-D-glutamyl-L-lysyl-D-alanyl-D-alanine + UDP  (cytosol)
   Genes: ECTW09109_RS23905

34. glutamine synthetase (uaaGgla), EC 6.3.1.2
   ATP + Ammonium + Undecaprenyl-diphospho-N-acetylmuramoyl-(N-acetylglucosamine)-L-alanyl-gamma-D-glutamyl-L-lysyl-D-alanyl-D-alanine => ADP + H+ + phosphate + Undecaprenyl-diphospho-N-acetylmuramoyl-(N-acetylglucosamine)-L-alanyl-D-isoglutaminyl-L-lysyl-D-alanyl-D-alanine  (cytosol)
   Genes: ECTW09109_RS01450

35. Undecaprenyl diphosphate synthase, EC 2.5.1.31
   Farnesyl diphosphate + 8 Isopentenyl diphosphate => 8 Diphosphate + Undecaprenyl diphosphate  (cytosol)
   Genes: ECTW09109_RS23510

36. URFGTT, EC 2.1.1.-
   2-Octaprenyl-6-methoxy-1,4-benzoquinone + S-Adenosyl-L-methionine => 2-Octaprenyl-3-methyl-6-methoxy-1,4-benzoquinone + S-Adenosyl-L-homocysteine + H+  (cytosol)
   Genes: 1005520.3.5265_13.peg

Subsystem: Cell wall biosynthesis